Nitrogen metabolism in an organism or community that the file does not name
Subsystem of SRR9205598.asm1 (Gibbons-Lab/2021_microbiome_course_data), a genome-scale metabolic model of an organism or community that the file does not name. It holds 14 reactions and 11 genes.
The model file names no subsystems; reactions are grouped by the subsystem or pathway that their identifiers have in BiGG, VMH, KEGG or MetaCyc, so a group may be only a fragment of its pathway.

1. Agmatine deaminase (AGMDA), EC 3.5.3.12
   Agmatine + H2O => N-Carbamoylputrescine + Ammonium  (cytosol)
   Genes: k141_78_10
   Rhea 18037, 18038; KEGG R01416; MetaNetX MNXR95529

2. N-carbamoylputrescine amidohydrolase (CBPAH)
   N-Carbamoylputrescine + 2 H2O + H+ => Bicarbonate + Ammonium + Putrescine  (cytosol)
   Genes: k141_78_11
   MetaNetX MNXR96483

3. Allantoinase (ALLTN), EC 3.5.2.5
   Allantoin + H2O => Allantoate + H+  (cytosol)
   Genes: k141_165_4 or k141_47_5
   Rhea 30819, 30820; MetaNetX MNXR95769

4. Glycine cleavage system, cytosol (GLYCL_2), EC 1.4.4.2, 1.8.1.4, 2.1.2.10
   CO2 + 5,10-Methylenetetrahydrofolate + NADH + Ammonium => Glycine + NAD+ + 5,6,7,8-Tetrahydrofolate  (cytosol)
   Genes: k141_13_44
   Rhea 27758, 27759; KEGG R01221; MetaNetX MNXR100330

5. NADH:flavorubredoxin oxidoreductase (NHFRBO), EC 1.7.1.14
   H+ + NADH + 2 Nitric oxide => H2O + Nitrous oxide + NAD+  (cytosol)
   Genes: k141_40_51
   Rhea 29607, 29608; KEGG R02492; MetaNetX MNXR101954

6. Nitrous oxide reductase (nadh) (N2OR), EC 1.7.99.6
   H+ + Nitrous oxide + NADH => H2O + Nitrogen + NAD+  (cytosol)
   Genes: k141_82_5
   MetaNetX MNXR101796

7. Nitrite Reductase (NADPH) (NTRIR2y), EC 1.7.1.4
   5 H+ + 3 NADPH + Nitrite => 2 H2O + 3 NADP+ + Ammonium  (cytosol)
   Genes: k141_38_7
   Rhea 24632, 24633; KEGG R00789; MetaNetX MNXR102063

8. Nitrite Reductase (Ubiquinole-8, periplasm) (NTRIR3pp)
   2 H+ [periplasm] + Nitrite [periplasm] + 3 Ubiquinol-8 [cytosol] => 2 H2O [periplasm] + Ammonium [periplasm] + 3 Ubiquinone-8 [cytosol]
   Genes: k141_119_5
   Rhea 29155, 29156; MetaNetX MNXR102064

9. Nitrite Reductase (Menaquinole-8, periplasm) (NTRIR4pp)
   2 H+ [periplasm] + 3 Menaquinol 8 [cytosol] + Nitrite [periplasm] => 2 H2O [periplasm] + 3 Menaquinone 8 [cytosol] + Ammonium [periplasm]
   Genes: k141_119_5
   Rhea 29163, 29164; MetaNetX MNXR102065

10. Nitrite reductase (NADH) (NTRIRx)
   4 H+ + 3 NADH + Nitrite => H2O + 3 NAD+ + Ammonium hydroxide  (cytosol)
   Genes: k141_38_7
   MetaNetX MNXR102068

11. Nitrite reductase (NADPH) (NTRIRy), EC 1.7.1.4
   4 H+ + 3 NADPH + Nitrite => H2O + 3 NADP+ + Ammonium hydroxide  (cytosol)
   Genes: k141_38_7
   MetaNetX MNXR102069

12. Ureidoglycolate hydrolase (UGLYCH), EC 3.5.1.116, 3.5.3.19
   H2O + 2 H+ + (-)-Ureidoglycolate => CO2 + Glyoxylate + 2 Ammonium  (cytosol)
   Rhea 19809, 19810; KEGG R00469; MetaNetX MNXR105091

13. Glutamate dehydrogenase (NAD) (GDH1), EC 1.4.1.2, 1.4.1.3, 1.4.1.4
   L-Glutamate + H2O + NAD+ <=> 2-Oxoglutarate + 2 H+ + NADH + Ammonia  (cytosol)
   Genes: k141_127_96
   Rhea 15133, 15134; KEGG R00243; MetaNetX MNXR100085

14. L-glutamate ferredoxin oxidoreductase (GLMS_syn), EC 1.4.7.1
   2-Oxoglutarate + 2 Reduced ferredoxin + L-Glutamine + 2 H+ => 2 Oxidized ferredoxin + 2 L-Glutamate  (cytosol)
   Genes: k141_129_24
   KEGG R00021; MetaNetX MNXR100245